UDP-N-acetyl-D-galactosamine biosynthesis III in Methanosphaera stadtmanae DSM 3091
Subsystem of Generated by homology with MetaCyc database (JunGeng/Microbiota-D3), a genome-scale metabolic model of Methanosphaera stadtmanae DSM 3091. It holds 3 reactions and 2 genes.

- beta-D-fructofuranose 6-phosphate + L-glutamine <-> D-Glucosamine phosphate + L-glutamate in the system. glutamine:fructose-6-phosphate amidotransferase;D-glucosamine-6-phosphate synthase;glutaminemdashfructose-6-phosphate transaminase;glucosamine:fructose-6-phosphate aminotransferase;L-glutaminemdashD-fructose-6-phosphate aminotransferase;glucosamine-fructose-6-phosphate aminotransferase (EC 2.6.1.16), encoded by glmS [WP_011406776.1].
- acetyl-CoA + alpha-D-galactosamine-1-phosphate -> CoA + N-acetyl-alpha-D-galactosamine 1-phosphate + H+ in the system. galactosamine-1-phosphate N-acetyltransferase, encoded by glmU [WP_011406877.1].
- N-acetyl-alpha-D-galactosamine 1-phosphate + H+ + UTP -> UDP-N-acetyl-alpha-D-galactosamine + diphosphate in the system. UDP-N-acetylgalactosamine diphosphorylase (EC 2.7.7.83), encoded by glmU [WP_011406877.1].